Biosynthesis of cofactors - Lichenicola cladoniae (part 1 of 2)
KEGG pathway lck01240
Organism: Lichenicola cladoniae (Prokaryotes > Bacteria > Alphaproteobacteria > Lichenicola)
The steps and any description are KEGG's general ones. This genome's genes are matched to them by orthology.
Class: Pathway map

[Cobalamin biosynthesis, cobyrinate a,c-diamide => cobalamin (module M00122, complete in this genome)]
1) Cob(II)yrinate a,c diamide => Adenosyl cobyrinate a,c diamide. 2 ATP + 2 Cob(II)yrinate a,c diamide + [Reduced NADPH---hemoprotein reductase] <=> 2 Triphosphate + 2 Adenosyl cobyrinate a,c diamide + [Oxidized NADPH---hemoprotein reductase] (R12184, EC 2.5.1.17). Catalysed by cob(I)alamin adenosyltransferase: HN018_13845; cob(I)alamin adenosyltransferase: cobO (HN018_05985).
2) Adenosyl cobyrinate a,c diamide => Adenosyl cobyrinate hexaamide. Adenosyl cobyrinate a,c diamide + 4 L-Glutamine + 4 ATP + 4 H2O <=> Adenosyl cobyrinate hexaamide + 4 L-Glutamate + 4 Orthophosphate + 4 ADP (R05225, EC 6.3.5.10). Catalysed by adenosylcobyric acid synthase: HN018_05995.
3) Adenosyl cobyrinate hexaamide => Adenosyl cobinamide. ATP + Adenosyl cobyrinate hexaamide + (R)-1-Aminopropan-2-ol <=> ADP + Orthophosphate + Adenosyl cobinamide (R07302, EC 6.3.1.10). Catalysed by cobalamin biosynthesis protein CobC: HN018_06015; adenosylcobinamide-phosphate synthase: cobD (HN018_06010).
4) Adenosyl cobinamide => Adenosyl cobinamide phosphate. Adenosyl cobinamide + ATP <=> Adenosyl cobinamide phosphate + ADP (R05221, EC 2.7.1.156). Catalysed by adenosylcobinamide kinase / adenosylcobinamide-phosphate guanylyltransferase: cobU (HN018_05980). Alternatively: Adenosyl cobinamide + GTP <=> Adenosyl cobinamide phosphate + GDP (R06558, EC 2.7.1.156). Catalysed by adenosylcobinamide kinase / adenosylcobinamide-phosphate guanylyltransferase: cobU.
* Alternative to steps 3-4: Adenosyl cobyrinate hexaamide => Adenosyl cobinamide phosphate. Adenosyl cobyrinate hexaamide + D-1-Aminopropan-2-ol O-phosphate + ATP <=> Adenosyl cobinamide phosphate + ADP + Orthophosphate (R06529, EC 6.3.1.10). Catalysed by cobalamin biosynthesis protein CobC: HN018_06015; adenosylcobinamide-phosphate synthase: cobD.
5) Adenosyl cobinamide phosphate => Adenosine-GDP-cobinamide. Adenosyl cobinamide phosphate + GTP <=> Adenosine-GDP-cobinamide + Diphosphate (R05222, EC 2.7.7.62). Catalysed by adenosylcobinamide kinase / adenosylcobinamide-phosphate guanylyltransferase: cobU.
6) New starting compound: Dimethylbenzimidazole => N1-(5-Phospho-alpha-D-ribosyl)-5,6-dimethylbenzimidazole. Nicotinate D-ribonucleotide + Dimethylbenzimidazole <=> Nicotinate + N1-(5-Phospho-alpha-D-ribosyl)-5,6-dimethylbenzimidazole + H+ (R04148, EC 2.4.2.21). Catalysed by nicotinate-nucleotide--dimethylbenzimidazole phosphoribosyltransferase: cobT (HN018_05885).
7) N1-(5-Phospho-alpha-D-ribosyl)-5,6-dimethylbenzimidazole => alpha-Ribazole. N1-(5-Phospho-alpha-D-ribosyl)-5,6-dimethylbenzimidazole + H2O <=> alpha-Ribazole + Orthophosphate (R04594, EC 3.1.3.73). Catalysed by alpha-ribazole phosphatase: HN018_05860, HN018_21145.
8) Adenosine-GDP-cobinamide + alpha-Ribazole => Cobamide coenzyme. Cobamide coenzyme + GMP <=> Adenosine-GDP-cobinamide + alpha-Ribazole (R05223, EC 2.7.8.26). Catalysed by adenosylcobinamide-GDP ribazoletransferase: cobS (HN018_05880).

[Pimeloyl-ACP biosynthesis, BioC-BioH pathway, malonyl-ACP => pimeloyl-ACP (module M00572, complete in this genome)]
1) Malonyl-[acyl-carrier protein] => Malonyl-[acp] methyl ester. S-Adenosyl-L-methionine + Malonyl-[acyl-carrier protein] <=> S-Adenosyl-L-homocysteine + Malonyl-[acp] methyl ester (R09543, EC 2.1.1.197). Catalysed by malonyl-CoA O-methyltransferase: bioD (HN018_09630).
2) Malonyl-[acp] methyl ester => 3-Ketoglutaryl-[acp] methyl ester. Malonyl-[acp] methyl ester + Malonyl-[acyl-carrier protein] <=> 3-Ketoglutaryl-[acp] methyl ester + CO2 + Acyl-carrier protein (R10115, EC 2.3.1.179, 2.3.1.41). Catalysed by 3-oxoacyl-[acyl-carrier-protein] synthase I: HN018_15350; 3-oxoacyl-[acyl-carrier-protein] synthase II: fabF (HN018_16350).
3) 3-Ketoglutaryl-[acp] methyl ester => 3-Hydroxyglutaryl-[acp] methyl ester. 3-Ketoglutaryl-[acp] methyl ester + NADPH + H+ <=> 3-Hydroxyglutaryl-[acp] methyl ester + NADP+ (R10116, EC 1.1.1.100). Catalysed by 3-oxoacyl-[acyl-carrier protein] reductase: HN018_01085, HN018_04530, HN018_08020, HN018_09415, fabG (HN018_15365), HN018_15615, HN018_16360, HN018_19045, HN018_22835, HN018_24440, HN018_24750, HN018_26385, HN018_27320, HN018_27860.
4) 3-Hydroxyglutaryl-[acp] methyl ester => Enoylglutaryl-[acp] methyl ester. 3-Hydroxyglutaryl-[acp] methyl ester <=> Enoylglutaryl-[acp] methyl ester + H2O (R10117, EC 4.2.1.59). Catalysed by 3-hydroxyacyl-[acyl-carrier-protein] dehydratase: fabZ (HN018_09925), HN018_15330.
5) Enoylglutaryl-[acp] methyl ester => Glutaryl-[acp] methyl ester. Enoylglutaryl-[acp] methyl ester + NADPH + H+ <=> Glutaryl-[acp] methyl ester + NADP+ (R10118, EC 1.3.1.10). Catalysed by enoyl-[acyl-carrier protein] reductase I: fabI (HN018_21160).
6) Glutaryl-[acp] methyl ester => 3-Ketopimeloyl-[acp] methyl ester. Glutaryl-[acp] methyl ester + Malonyl-[acyl-carrier protein] <=> 3-Ketopimeloyl-[acp] methyl ester + CO2 + Acyl-carrier protein (R10119, EC 2.3.1.179, 2.3.1.41). Catalysed by 3-oxoacyl-[acyl-carrier-protein] synthase I: HN018_15350; 3-oxoacyl-[acyl-carrier-protein] synthase II: fabF.
7) 3-Ketopimeloyl-[acp] methyl ester => 3-Hydroxypimeloyl-[acp] methyl ester. 3-Ketopimeloyl-[acp] methyl ester + NADPH + H+ <=> 3-Hydroxypimeloyl-[acp] methyl ester + NADP+ (R10120, EC 1.1.1.100). Catalysed by 3-oxoacyl-[acyl-carrier protein] reductase: HN018_01085, HN018_04530, HN018_08020, HN018_09415, fabG, HN018_15615, HN018_16360, HN018_19045, HN018_22835, HN018_24440, HN018_24750, HN018_26385, HN018_27320, HN018_27860.
8) 3-Hydroxypimeloyl-[acp] methyl ester => Enoylpimeloyl-[acp] methyl ester. 3-Hydroxypimeloyl-[acp] methyl ester <=> Enoylpimeloyl-[acp] methyl ester + H2O (R10121, EC 4.2.1.59). Catalysed by 3-hydroxyacyl-[acyl-carrier-protein] dehydratase: fabZ, HN018_15330.
9) Enoylpimeloyl-[acp] methyl ester => Pimeloyl-[acyl-carrier protein] methyl ester. Enoylpimeloyl-[acp] methyl ester + NADPH + H+ <=> Pimeloyl-[acyl-carrier protein] methyl ester + NADP+ (R10122, EC 1.3.1.10). Catalysed by enoyl-[acyl-carrier protein] reductase I: fabI.
10) Pimeloyl-[acyl-carrier protein] methyl ester => Pimeloyl-[acyl-carrier protein]. Pimeloyl-[acyl-carrier protein] methyl ester + H2O <=> Pimeloyl-[acyl-carrier protein] + Methanol (R09725, EC 3.1.1.85). Catalysed by pimeloyl-[acyl-carrier protein] methyl ester esterase: HN018_09625.

[Pyrimidine ribonucleotide biosynthesis, UMP => UDP/UTP,CDP/CTP (module M00052, complete in this genome)]
1) UMP <=> UDP. ATP + UMP <=> ADP + UDP (R00158, EC 2.7.4.22). Catalysed by uridylate kinase: HN018_09880.
2) UDP <=> UTP. ATP + UDP <=> ADP + UTP (R00156, EC 2.7.4.6). Catalysed by nucleoside-diphosphate kinase: ndk (HN018_14390).
3) UTP => CTP. ATP + UTP + Ammonia <=> ADP + Orthophosphate + CTP (R00571, EC 6.3.4.2). Catalysed by CTP synthase: HN018_09705. Alternatively: ATP + UTP + L-Glutamine + H2O <=> ADP + Orthophosphate + CTP + L-Glutamate (R00573, EC 6.3.4.2). Catalysed by CTP synthase: HN018_09705.
4) CTP <=> CDP. ATP + CDP <=> ADP + CTP (R00570, EC 2.7.4.6). Catalysed by nucleoside-diphosphate kinase: ndk.

[NAD biosynthesis, aspartate => quinolinate => NAD (module M00115, complete in this genome)]
1) L-Aspartate => Iminoaspartate. L-Aspartate + Oxygen <=> Iminoaspartate + Hydrogen peroxide (R00481, EC 1.4.3.16). Catalysed by L-aspartate oxidase: HN018_07905.
2) Iminoaspartate => Quinolinate. Quinolinate + 2 H2O + Orthophosphate <=> Iminoaspartate + Glycerone phosphate (R04292, EC 2.5.1.72). Catalysed by quinolinate synthase: nadA (HN018_07900).
3) Quinolinate => Nicotinate D-ribonucleotide. Nicotinate D-ribonucleotide + Diphosphate + CO2 <=> Quinolinate + 5-Phospho-alpha-D-ribose 1-diphosphate (R03348, EC 2.4.2.19). Catalysed by nicotinate-nucleotide pyrophosphorylase (carboxylating): HN018_07910.
4) Nicotinate D-ribonucleotide => Deamino-NAD+. ATP + Nicotinate D-ribonucleotide <=> Diphosphate + Deamino-NAD+ (R03005, EC 2.7.7.18). Catalysed by nicotinate-nucleotide adenylyltransferase: HN018_16490.
5) Deamino-NAD+ => NAD+. ATP + Deamino-NAD+ + L-Glutamine + H2O <=> AMP + Diphosphate + NAD+ + L-Glutamate (R00257, EC 6.3.5.1). Catalysed by NAD+ synthase (glutamine-hydrolysing): HN018_16735.

[Coenzyme A biosynthesis, pantothenate => CoA (module M00120, complete in this genome)]
1) Pantothenate => D-4'-Phosphopantothenate. ATP + Pantothenate <=> ADP + D-4'-Phosphopantothenate (R03018, EC 2.7.1.33). Catalysed by type III pantothenate kinase: HN018_11105.
2) D-4'-Phosphopantothenate => (R)-4'-Phosphopantothenoyl-L-cysteine. CTP + D-4'-Phosphopantothenate + L-Cysteine <=> CMP + Diphosphate + (R)-4'-Phosphopantothenoyl-L-cysteine (R04231, EC 6.3.2.5). Catalysed by phosphopantothenoylcysteine decarboxylase / phosphopantothenate---cysteine ligase: coaBC (HN018_09085).
3) (R)-4'-Phosphopantothenoyl-L-cysteine => Pantetheine 4'-phosphate. (R)-4'-Phosphopantothenoyl-L-cysteine <=> Pantetheine 4'-phosphate + CO2 (R03269, EC 4.1.1.36). Catalysed by phosphopantothenoylcysteine decarboxylase / phosphopantothenate---cysteine ligase: coaBC.
4) Pantetheine 4'-phosphate => Dephospho-CoA. ATP + Pantetheine 4'-phosphate <=> Diphosphate + Dephospho-CoA (R03035, EC 2.7.7.3). Catalysed by pantetheine-phosphate adenylyltransferase: coaD (HN018_10265).
5) Dephospho-CoA => CoA. ATP + Dephospho-CoA <=> ADP + CoA (R00130, EC 2.7.1.24). Catalysed by dephospho-CoA kinase: HN018_14180.

[Biotin biosynthesis, pimeloyl-ACP/CoA => biotin (module M00123, complete in this genome)]
1) Pimeloyl-[acyl-carrier protein] => 8-Amino-7-oxononanoate. Pimeloyl-[acyl-carrier protein] + L-Alanine <=> 8-Amino-7-oxononanoate + Acyl-carrier protein + CO2 (R10124, EC 2.3.1.47). Catalysed by 8-amino-7-oxononanoate synthase: HN018_09620.
2) New starting compound: Pimeloyl-CoA => 8-Amino-7-oxononanoate. Pimeloyl-CoA + L-Alanine <=> 8-Amino-7-oxononanoate + CoA + CO2 (R03210, EC 2.3.1.47). Catalysed by 8-amino-7-oxononanoate synthase: HN018_09620.
3) 8-Amino-7-oxononanoate => 7,8-Diaminononanoate. S-Adenosyl-L-methionine + 8-Amino-7-oxononanoate <=> S-Adenosyl-4-methylthio-2-oxobutanoate + 7,8-Diaminononanoate (R03231, EC 2.6.1.62). Catalysed by adenosylmethionine---8-amino-7-oxononanoate aminotransferase: HN018_09615.
4) 7,8-Diaminononanoate => Dethiobiotin. ATP + 7,8-Diaminononanoate + CO2 <=> ADP + Orthophosphate + Dethiobiotin (R03182, EC 6.3.3.3). Catalysed by dethiobiotin synthetase: bioD.
5) Dethiobiotin => Biotin. Dethiobiotin + Sulfur donor + 2 S-Adenosyl-L-methionine + 2 e- + 2 H+ <=> Biotin + 2 L-Methionine + 2 5'-Deoxyadenosine (R01078, EC 2.8.1.6). Catalysed by biotin synthase: bioB (HN018_03200).

[Molybdenum cofactor biosynthesis, GTP => molybdenum cofactor (module M00880, complete in this genome)]
1) GTP => (8S)-3',8-Cyclo-7,8-dihydroguanosine 5'-triphosphate. GTP + S-Adenosyl-L-methionine + Reduced acceptor <=> (8S)-3',8-Cyclo-7,8-dihydroguanosine 5'-triphosphate + 5'-Deoxyadenosine + L-Methionine + Acceptor (R09394, EC 4.1.99.22). Catalysed by GTP 3',8-cyclase: moaA (HN018_06560).
2) (8S)-3',8-Cyclo-7,8-dihydroguanosine 5'-triphosphate => Precursor Z. (8S)-3',8-Cyclo-7,8-dihydroguanosine 5'-triphosphate + H2O <=> Precursor Z + Diphosphate (R11372, EC 4.6.1.17). Catalysed by cyclic pyranopterin monophosphate synthase: moaC (HN018_09750).
3) Precursor Z => Molybdopterin. Precursor Z + 2 Thiocarboxy-[sulfur-carrier protein] <=> Molybdopterin + 2 Sulfur-carrier protein (R09395, EC 2.8.1.12). Catalysed by molybdopterin synthase catalytic subunit: HN018_09610.
4) Molybdopterin => Adenylated molybdopterin. ATP + Molybdopterin <=> Diphosphate + Adenylated molybdopterin (R09726, EC 2.7.7.75). Catalysed by molybdopterin adenylyltransferase: moaB (HN018_19700).
5) Adenylated molybdopterin => Molybdoenzyme molybdenum cofactor. Adenylated molybdopterin + Molybdate <=> Molybdoenzyme molybdenum cofactor + AMP + H2O (R09735, EC 2.10.1.1). Catalysed by molybdopterin molybdotransferase: HN018_09640.

[Adenine ribonucleotide biosynthesis, IMP => ADP,ATP (module M00049, complete in this genome)]
1) IMP => N6-(1,2-Dicarboxyethyl)-AMP. GTP + IMP + L-Aspartate <=> GDP + Orthophosphate + N6-(1,2-Dicarboxyethyl)-AMP (R01135, EC 6.3.4.4). Catalysed by adenylosuccinate synthase: HN018_12780.
2) N6-(1,2-Dicarboxyethyl)-AMP => AMP. N6-(1,2-Dicarboxyethyl)-AMP <=> Fumarate + AMP (R01083, EC 4.3.2.2). Catalysed by adenylosuccinate lyase: HN018_04680.
3) AMP => ADP. ATP + AMP <=> 2 ADP (R00127, EC 2.7.4.3). Catalysed by adenylate kinase: HN018_05310, HN018_21055, HN018_25310.
4) ADP => ATP. ATP + NDP <=> ADP + Nucleoside triphosphate (R00331, EC 2.7.4.6). Catalysed by nucleoside-diphosphate kinase: ndk.

[Lipoic acid biosynthesis, plants and bacteria, octanoyl-ACP => dihydrolipoyl-E2/H (module M00881, complete in this genome)]
1) Octanoyl-[acp] => [Lipoyl-carrier protein E2]-N6-octanoyl-L-lysine. Octanoyl-[acp] + Lipoyl-carrier protein E2 <=> [Lipoyl-carrier protein E2]-N6-octanoyl-L-lysine + Acyl-carrier protein (R12427, EC 2.3.1.181). Catalysed by lipoyl(octanoyl) transferase: lipB (HN018_06495).
2) [Lipoyl-carrier protein E2]-N6-octanoyl-L-lysine => Enzyme N6-(dihydrolipoyl)lysine. [Lipoyl-carrier protein E2]-N6-octanoyl-L-lysine + [Fe-S] cluster scaffold protein carrying a [4Fe-4S]2+ cluster + 2 S-Adenosyl-L-methionine + 2 Reduced [2Fe-2S] ferredoxin + 8 H+ <=> Enzyme N6-(dihydrolipoyl)lysine + [Fe-S] cluster scaffold protein + 2 Hydrogen sulfide + 4 Fe2+ + 2 L-Methionine + 2 5'-Deoxyadenosine + 2 Oxidized [2Fe-2S] ferredoxin (R12423, EC 2.8.1.8). Catalysed by lipoyl synthase: lipA (HN018_09775).
3) From the substrate of step 1: Octanoyl-[acp] => [Glycine cleavage system H]-N6-octanoyl-L-lysine. Octanoyl-[acp] + Glycine cleavage system H <=> [Glycine cleavage system H]-N6-octanoyl-L-lysine + Acyl-carrier protein (R12428, EC 2.3.1.181). Catalysed by lipoyl(octanoyl) transferase: lipB.
4) [Glycine cleavage system H]-N6-octanoyl-L-lysine => Dihydrolipoylprotein. [Glycine cleavage system H]-N6-octanoyl-L-lysine + [Fe-S] cluster scaffold protein carrying a [4Fe-4S]2+ cluster + 2 S-Adenosyl-L-methionine + 2 Reduced [2Fe-2S] ferredoxin + 8 H+ <=> Dihydrolipoylprotein + [Fe-S] cluster scaffold protein + 2 Hydrogen sulfide + 4 Fe2+ + 2 L-Methionine + 2 5'-Deoxyadenosine + 2 Oxidized [2Fe-2S] ferredoxin (R12424, EC 2.8.1.8). Catalysed by lipoyl synthase: lipA.

[Glutathione biosynthesis, glutamate => glutathione (module M00118, complete in this genome)]
1) L-Glutamate => gamma-L-Glutamyl-L-cysteine. ATP + L-Glutamate + L-Cysteine <=> ADP + Orthophosphate + gamma-L-Glutamyl-L-cysteine (R00894, EC 6.3.2.2). Catalysed by glutamate---cysteine ligase: HN018_01435.
2) gamma-L-Glutamyl-L-cysteine => Glutathione. ATP + gamma-L-Glutamyl-L-cysteine + Glycine <=> ADP + Orthophosphate + Glutathione (R00497, EC 6.3.2.3). Catalysed by glutathione synthase: gshB (HN018_06340).

[Cobalamin biosynthesis, anaerobic, uroporphyrinogen III => sirohydrochlorin => cobyrinate a,c-diamide (module M00924, partly present)]
1) Uroporphyrinogen III => Precorrin 2. 2 S-Adenosyl-L-methionine + Uroporphyrinogen III <=> 2 S-Adenosyl-L-homocysteine + Precorrin 2 (R03194, EC 2.1.1.107). Catalysed by uroporphyrin-III C-methyltransferase / precorrin-2 dehydrogenase / sirohydrochlorin ferrochelatase: HN018_19705; uroporphyrin-III C-methyltransferase: cobA (HN018_13715).
2) Precorrin 2 => Sirohydrochlorin. Precorrin 2 + NAD+ <=> Sirohydrochlorin + NADH + H+ (R03947, EC 1.3.1.76). Catalysed by uroporphyrin-III C-methyltransferase / precorrin-2 dehydrogenase / sirohydrochlorin ferrochelatase: HN018_19705.
3) Sirohydrochlorin => Cobalt-sirohydrochlorin. Reaction R05807. No gene is listed for this step.
4) Cobalt-sirohydrochlorin => Cobalt-factor III. Cobalt-sirohydrochlorin + S-Adenosyl-L-methionine <=> Cobalt-factor III + S-Adenosyl-L-homocysteine (R05808, EC 2.1.1.151). Catalysed by precorrin-2/cobalt-factor-2 C20-methyltransferase: HN018_05925.
5) Cobalt-factor III => Cobalt-precorrin 4. S-Adenosyl-L-methionine + Cobalt-factor III + Reduced acceptor <=> S-Adenosyl-L-homocysteine + Cobalt-precorrin 4 + Acceptor (R11580, EC 2.1.1.272). Catalysed by precorrin-3B C17-methyltransferase / cobalt-factor III methyltransferase: cobJ (HN018_05920).
6) Cobalt-precorrin 4 => Cobalt-precorrin 5A. Cobalt-precorrin 4 + S-Adenosyl-L-methionine <=> Cobalt-precorrin 5A + S-Adenosyl-L-homocysteine (R05810, EC 2.1.1.271). Catalysed by precorrin-4/cobalt-precorrin-4 C11-methyltransferase: cobM (HN018_05900).
7) Cobalt-precorrin 5A => Cobalt-precorrin 5B. Cobalt-precorrin 5A + H2O <=> Cobalt-precorrin 5B + Acetaldehyde (R07772, EC 3.7.1.12). Catalysed by cobalt-precorrin 5A hydrolase: HN018_05905.
8) Cobalt-precorrin 5B => Cobalt-precorrin 6. Cobalt-precorrin 5B + S-Adenosyl-L-methionine <=> Cobalt-precorrin 6 + S-Adenosyl-L-homocysteine (R07773, EC 2.1.1.195). Catalysed by cobalt-precorrin-5B (C1)-methyltransferase: HN018_05895.
9) Cobalt-precorrin 6 => Cobalt-dihydro-precorrin 6. Cobalt-precorrin 6 + NADH + H+ <=> Cobalt-dihydro-precorrin 6 + NAD+ (R05812, EC 1.3.1.106). Catalysed by precorrin-6A/cobalt-precorrin-6A reductase: HN018_05915.
10) Cobalt-dihydro-precorrin 6 => Cobalt-precorrin 7. Cobalt-dihydro-precorrin 6 + S-Adenosyl-L-methionine <=> Cobalt-precorrin 7 + S-Adenosyl-L-homocysteine + CO2 (R07774, EC 2.1.1.196). Catalysed by precorrin-6B C5,15-methyltransferase / cobalt-precorrin-6B C5,C15-methyltransferase: cbiE (HN018_05910).
11) Cobalt-precorrin 7 => Cobalt-precorrin 8. Cobalt-precorrin 7 + S-Adenosyl-L-methionine <=> Cobalt-precorrin 8 + S-Adenosyl-L-homocysteine (R07775, EC 2.1.1.289). Catalysed by precorrin-6B C5,15-methyltransferase / cobalt-precorrin-6B C5,C15-methyltransferase: cbiE.
12) Cobalt-precorrin 8 <=> Cobyrinate (R05814, EC 5.4.99.60). Catalysed by precorrin-8X/cobalt-precorrin-8 methylmutase: HN018_05930.
13) Cobyrinate => Cob(II)yrinate a,c diamide. Cobyrinate + 2 L-Glutamine + 2 ATP + 2 H2O <=> Cob(II)yrinate a,c diamide + 2 L-Glutamate + 2 ADP + 2 Orthophosphate (R05815, EC 6.3.5.11). Catalysed by cobyrinic acid a,c-diamide synthase: HN018_05890.

[Cobalamin biosynthesis, aerobic, uroporphyrinogen III => precorrin 2 => cobyrinate a,c-diamide (module M00925, partly present)]
1) Uroporphyrinogen III => Precorrin 2. Reaction R03194 (HN018_19705, cobA), as in step 1 of module M00924.
2) Precorrin 2 => Precorrin 3A. S-Adenosyl-L-methionine + Precorrin 2 <=> S-Adenosyl-L-homocysteine + Precorrin 3A + H+ (R03948, EC 2.1.1.130). Catalysed by precorrin-2/cobalt-factor-2 C20-methyltransferase: HN018_05925.
3) Precorrin 3A => Precorrin 3B. Precorrin 3A + Oxygen + NADH + H+ <=> Precorrin 3B + NAD+ + H2O (R05217, EC 1.14.13.83). Catalysed by precorrin-3B synthase: HN018_05935.
4) Precorrin 3B => Precorrin 4. S-Adenosyl-L-methionine + Precorrin 3B <=> S-Adenosyl-L-homocysteine + Precorrin 4 (R05180, EC 2.1.1.131). Catalysed by precorrin-3B C17-methyltransferase / cobalt-factor III methyltransferase: cobJ.
5) Precorrin 4 => Precorrin 5. S-Adenosyl-L-methionine + Precorrin 4 <=> S-Adenosyl-L-homocysteine + Precorrin 5 (R05181, EC 2.1.1.133). Catalysed by precorrin-4/cobalt-precorrin-4 C11-methyltransferase: cobM.
6) Precorrin 5 => Precorrin 6X. Reaction R05219. No gene is listed for this step.
7) Precorrin 6X => Precorrin 6Y. Precorrin 6Y + NADP+ <=> Precorrin 6X + NADPH + H+ (R05150, EC 1.3.1.54). Catalysed by precorrin-6A/cobalt-precorrin-6A reductase: HN018_05915.
8) Precorrin 6Y => Precorrin 8X. 2 S-Adenosyl-L-methionine + Precorrin 6Y <=> 2 S-Adenosyl-L-homocysteine + Precorrin 8X + CO2 (R05149, EC 2.1.1.132). Catalysed by precorrin-6B C5,15-methyltransferase / cobalt-precorrin-6B C5,C15-methyltransferase: cbiE.
9) Precorrin 8X <=> Hydrogenobyrinate (R05177, EC 5.4.99.61). Catalysed by precorrin-8X/cobalt-precorrin-8 methylmutase: HN018_05930.
10) Hydrogenobyrinate => Hydrogenobyrinate a,c diamide. Hydrogenobyrinate + 2 L-Glutamine + 2 ATP + 2 H2O <=> Hydrogenobyrinate a,c diamide + 2 Orthophosphate + 2 L-Glutamate + 2 ADP (R05224, EC 6.3.5.9). Catalysed by cobyrinic acid a,c-diamide synthase: HN018_05890.
11) Hydrogenobyrinate a,c diamide => Cob(II)yrinate a,c diamide. Hydrogenobyrinate a,c diamide + Cobalt ion + ATP + H2O <=> Cob(II)yrinate a,c diamide + Orthophosphate + ADP + H+ (R05227, EC 6.6.1.2). Catalysed by cobaltochelatase CobN: cobN (HN018_05940); cobaltochelatase CobS: cobS (HN018_06470); cobaltochelatase CobT: cobT (HN018_06465).

[Riboflavin biosynthesis, plants and bacteria, GTP => riboflavin/FMN/FAD (module M00125, partly present)]
1) GTP => 2,5-Diamino-6-(5-phospho-D-ribosylamino)pyrimidin-4(3H)-one. GTP + 4 H2O <=> Formate + 2,5-Diamino-6-(5-phospho-D-ribosylamino)pyrimidin-4(3H)-one + 2 Orthophosphate (R00425, EC 3.5.4.25). Catalysed by 3,4-dihydroxy 2-butanone 4-phosphate synthase / GTP cyclohydrolase II: ribB (HN018_01915).
2) 2,5-Diamino-6-(5-phospho-D-ribosylamino)pyrimidin-4(3H)-one => 5-Amino-6-(5'-phosphoribosylamino)uracil. 2,5-Diamino-6-(5-phospho-D-ribosylamino)pyrimidin-4(3H)-one + H2O <=> 5-Amino-6-(5'-phosphoribosylamino)uracil + Ammonia (R03459, EC 3.5.4.26). Catalysed by diaminohydroxyphosphoribosylaminopyrimidine deaminase / 5-amino-6-(5-phosphoribosylamino)uracil reductase: ribD (HN018_01910).
3) 5-Amino-6-(5'-phosphoribosylamino)uracil => 5-Amino-6-(5'-phospho-D-ribitylamino)uracil. 5-Amino-6-(5'-phospho-D-ribitylamino)uracil + NADP+ <=> 5-Amino-6-(5'-phosphoribosylamino)uracil + NADPH + H+ (R03458, EC 1.1.1.193). Catalysed by diaminohydroxyphosphoribosylaminopyrimidine deaminase / 5-amino-6-(5-phosphoribosylamino)uracil reductase: ribD.
4) 5-Amino-6-(5'-phospho-D-ribitylamino)uracil => 5-Amino-6-(1-D-ribitylamino)uracil. Reaction R07280. No gene is listed for this step.
